# Cardiolipin Biosynthesis CL(18:2(9Z,12Z)/20:5(5Z,8Z,11Z,14Z,17Z)/22:5(4Z,7Z,10Z,13Z,16Z)/18:4(6Z,9Z,12Z,15Z)) (SMP0658538)

Organism: Rattus norvegicus
Category: Metabolite Pathway / Metabolic

## Description
Cardiolipin (CL) is an important component of the inner mitochondrial membrane where it constitutes about 20% of the total lipid composition. It is essential for the optimal function of numerous enzymes that are involved in mitochondrial energy metabolism (Wikipedia). Cardiolipin biosynthesis occurs mainly in the mitochondria, but there also exists an alternative synthesis route for CDP-diacylglycerol that takes place in the endoplasmic reticulum. This second route may supplement this pathway. All membrane-localized enzymes are coloured dark green in the image. First, dihydroxyacetone phosphate (or glycerone phosphate) from glycolysis is used by the cytosolic enzyme glycerol-3-phosphate dehydrogenase [NAD(+)] to synthesize sn-glycerol 3-phosphate. Second, the mitochondrial outer membrane enzyme glycerol-3-phosphate acyltransferase esterifies an acyl-group to the sn-1 position of sn-glycerol 3-phosphate to form 1-acyl-sn-glycerol 3-phosphate (lysophosphatidic acid or LPA). Third, the enzyme 1-acyl-sn-glycerol-3-phosphate acyltransferase converts LPA into phosphatidic acid (PA or 1,2-diacyl-sn-glycerol 3-phosphate) by esterifying an acyl-group to the sn-2 position of the glycerol backbone. PA is then transferred to the inner mitochondrial membrane to continue cardiolipin synthesis. Fourth, magnesium-dependent phosphatidate cytidylyltransferase catalyzes the conversion of PA into CDP-diacylglycerol. Fifth, CDP-diacylglycerol--glycerol-3-phosphate 3-phosphatidyltransferase synthesizes phosphatidylglycerophosphate (PGP). Sixth, phosphatidylglycerophosphatase and protein-tyrosine phosphatase dephosphorylates PGP to form phosphatidylglycerol (PG). Last, cardiolipin synthase catalyzes the synthesis of cardiolipin by transferring a phosphatidyl group from a second CDP-diacylglycerol to PG. It requires a divalent metal cation cofactor.

## References
PMID 15057822, PMID 22673903, PMID 15489334, PMID 15632090